Glyoxylate and dicarboxylate metabolism in an organism or community that the file does not name
Subsystem of SRR9222046.asm1 (Gibbons-Lab/2021_microbiome_course_data), a genome-scale metabolic model of an organism or community that the file does not name. It holds 3 reactions and 3 genes.
The model file names no subsystems; reactions are grouped by the subsystem or pathway that their identifiers have in BiGG, VMH, KEGG or MetaCyc, so a group may be only a fragment of its pathway.

reaction | equation | compartment | EC | gene rule | PMID
DDPGA: 2-dehydro-3-deoxy-phosphogluconate aldolase | 4 Hydroxy 2 oxoglutarate <-> Glyoxylate + Pyruvate | cytosol | 4.1.3.16, 4.1.3.42 | - | -
GLXO1: Glyoxylate oxidase | Glyoxylate + H2O + Nicotinamide adenine dinucleotide -> 2 H+ + Nicotinamide adenine dinucleotide - reduced + Oxalate | cytosol | - | k141_58_26 | -
HBCHLR: (3R)-3-Hydroxybutanoyl-CoA hydro-lyase | (R)-3-Hydroxybutyryl-CoA <-> Crotonoyl-CoA + H2O | cytosol | 4.2.1.55 | k141_59_70 or k141_59_71 | -